One subsystem of Gut microbiome atlas model msp_0368c, a genome-scale metabolic model of Aeromonas veronii (metagenomic species pangenome msp_0368c): 5 reactions.
The model file names no subsystems; reactions are grouped by the subsystem or pathway that their identifiers have in BiGG, VMH, KEGG or MetaCyc, so a group may be only a fragment of its pathway.

reaction | equation | compartment | EC | gene rule | PMID
UTP:alpha-D-glucose-1-phosphate uridylyltransferase | UTP + Glucose-1-phosphate <=> PPi + UDP-glucose | cytosol | 2.7.7.9 | - | -
D-Altronate hydro-lyase | D-Altronate => H2O + 2-keto-3-deoxygluconate | cytosol | 4.2.1.7 | - | -
2-Dehydro-3-deoxy-D-gluconate:NAD+ 5-oxidoreductase | NADH + H+ + 2,5-Diketo-3-deoxy-D-gluconate => NAD + 2-keto-3-deoxygluconate | cytosol | 1.1.1.125, 1.1.1.127 | - | -
Ribitol:NAD+ 2-oxidoreductase | NADH + H+ + D-Ribulose => NAD + Ribitol | cytosol | 1.1.1.56 | - | -
rxn05122 | H2O + Digalacturonate => 2 D-Galacturonate | cytosol | 3.2.1.67 | - | -

Subsystem: Pentose and glucuronate interconversions